Cofactor and Prosthetic Group Biosynthesis in Achromobacter xylosoxidans
Subsystem of Achromobacter xylosoxidans GCA_001815425.1 (cristalzucsd/Achromobacter_xylosoxidans), a genome-scale metabolic model of Achromobacter xylosoxidans. It holds 190 reactions and 155 genes.
The model file names no subsystems; reactions are grouped by the subsystem or pathway that their identifiers have in BiGG, VMH, KEGG or MetaCyc, so a group may be only a fragment of its pathway.

- D-Ribulose 5-phosphate => H+ + 3,4-dihydroxy-2-butanone 4-phosphate + Formate in the cytoplasm. 3,4-Dihydroxy-2-butanone-4-phosphate synthase (EC 4.1.99.12), encoded by G_OFO65204__46__1 or G_OFO72935__46__1.
- 4-(1-D-Ribitylamino)-5-aminouracil + 3,4-dihydroxy-2-butanone 4-phosphate => 6,7-Dimethyl-8-(1-D-ribityl)lumazine + Phosphate + 2 H2O in the cytoplasm. Riboflavin synthase (EC 2.5.1.9, 2.5.1.78), encoded by G_OFO68686__46__1 or G_OFO65203__46__1.
- 2 6,7-Dimethyl-8-(1-D-ribityl)lumazine => 4-(1-D-Ribitylamino)-5-aminouracil + Riboflavin in the cytoplasm. Riboflavin synthase (EC 2.5.1.9), encoded by G_OFO68686__46__1.
- ATP + Riboflavin => H+ + ADP + FMN in the cytoplasm. Riboflavin kinase (EC 2.7.1.26), encoded by G_OFO63222__46__1.
- H+ + ATP + FMN => Diphosphate + FAD in the cytoplasm. FMN adenylyltransferase (EC 2.7.7.2), encoded by G_OFO63222__46__1.
- H+ + FMN + NADH => NAD+ + Reduced FMN in the cytoplasm. FMN reductase (EC 1.5.1.41, 1.5.1.42, 1.5.1.36, 1.5.1.39, 1.5.1.-), encoded by G_OFO61217__46__1 or G_OFO72573__46__1.
- H+ + FMN + NADPH => NADP+ + Reduced FMN in the cytoplasm. FMN reductase (EC 1.5.1.38, 1.5.1.39, 1.5.1.-), encoded by G_OFO72573__46__1.
- H+ + Riboflavin + NADPH => NADP+ + Reduced riboflavin in the cytoplasm. Flavin reductase (EC 1.5.1.41, 1.5.1.30), encoded by G_OFO61217__46__1 or G_OFO65587__46__1.
- H+ + Riboflavin + NADH => NAD+ + Reduced riboflavin in the cytoplasm. Flavin reductase (NAD) (EC 1.5.1.41, 1.5.1.36), encoded by G_OFO61217__46__1.
- H+ + NADPH + Oxidized glutathione <=> 2 Reduced glutathione + NADP+ in the cytoplasm. Glutathione oxidoreductase (EC 1.8.1.7), encoded by G_OFO64549__46__1.
- Reduced glutathione + Formaldehyde <=> Hydroxymethylglutathione in the cytoplasm. Formaldehyde glutathione ligase (spontaneous) (EC 4.4.1.22), spontaneous (no gene).
- NAD+ + Hydroxymethylglutathione <=> H+ + S-Formylglutathione + NADH in the cytoplasm. Formaldehyde dehydrogenase (EC 1.1.1.284), encoded by G_OFO56979__46__1.
- H2O + S-Formylglutathione => H+ + Reduced glutathione + Formate in the cytoplasm. S-Formylglutathione hydralase (EC 3.1.2.12), encoded by G_OFO56844__46__1 or G_OFO56844__46__1.
- NAD+ + H2O => 2 H+ + NMN + AMP in the cytoplasm. NAD diphosphatase (EC 3.6.1.22, 3.6.1.9), encoded by G_OFO70502__46__1.
- H2O + NMN => Ammonium + Nicotinate D-ribonucleotide in the cytoplasm. Nicotinamide-nucleotide amidase (EC 3.5.1.42), encoded by G_OFO62142__46__1 or G_OFO65199__46__1.
- ATP + 4-Amino-5-hydroxymethyl-2-methylpyrimidine => H+ + 4-Amino-2-methyl-5-phosphomethylpyrimidine + ADP in the cytoplasm. Hydroxymethylpyrimidine kinase (ATP) (EC 2.7.1.49), encoded by G_OFO58581__46__1.
- 4-Amino-2-methyl-5-phosphomethylpyrimidine + ATP => ADP + 2-Methyl-4-amino-5-hydroxymethylpyrimidine diphosphate in the cytoplasm. Phosphomethylpyrimidine kinase (EC 2.7.4.7), encoded by G_OFO58581__46__1.
- H+ + 2-Methyl-4-amino-5-hydroxymethylpyrimidine diphosphate + 4-Methyl-5-(2-phosphoethyl)-thiazole => Diphosphate + Thiamin monophosphate in the cytoplasm. Thiamine-phosphate diphosphorylase (EC 2.5.1.3), encoded by G_OFO71174__46__1.
- ATP + Thiamin monophosphate => Thiamine diphosphate + ADP in the cytoplasm. Thiamine-phosphate kinase (EC 2.7.4.16), encoded by G_OFO65201__46__1.
- H2O + 2-Methyl-4-amino-5-hydroxymethylpyrimidine diphosphate => H+ + 4-Amino-2-methyl-5-phosphomethylpyrimidine + Phosphate in the cytoplasm. 2-Methyl-4-amino-5-hydroxymethylpyrimidine diphosphatase, encoded by G_OFO68636__46__1.
- NAD+ + ATP => H+ + ADP + NADP+ in the cytoplasm. NAD kinase (EC 2.7.1.23), encoded by G_OFO64055__46__1.
- Chorismate => Isochorismate in the cytoplasm. Isochorismate synthase (EC 5.4.4.2), encoded by G_OFO63434__46__1.
- Isochorismate + H2O => Pyruvate + 2,3-Dihydro-2,3-dihydroxybenzoate in the cytoplasm. Isochorismatase (EC 3.3.2.1), encoded by G_OFO71170__46__1 or G_OFO63626__46__1 or G_OFO62994__46__1.
- H+ + Glyceraldehyde 3-phosphate + Pyruvate => 1-deoxy-D-xylulose 5-phosphate + CO2 in the cytoplasm. 1-deoxy-D-xylulose 5-phosphate synthase (EC 2.2.1.7), encoded by G_OFO60438__46__1.
- H+ + 1-deoxy-D-xylulose 5-phosphate + NADPH => 2-C-methyl-D-erythritol 4-phosphate + NADP+ in the cytoplasm. 1-deoxy-D-xylulose reductoisomerase (EC 1.1.1.267), encoded by G_OFO67510__46__1.
- H+ + CTP + 2-C-methyl-D-erythritol 4-phosphate => 4-(cytidine 5'-diphospho)-2-C-methyl-D-erythritol + Diphosphate in the cytoplasm. 2-C-methyl-D-erythritol 4-phosphate cytidylyltransferase (EC 2.7.7.60), encoded by G_OFO70513__46__1.
- 4-(cytidine 5'-diphospho)-2-C-methyl-D-erythritol + ATP => H+ + 2-phospho-4-(cytidine 5'-diphospho)-2-C-methyl-D-erythritol + ADP in the cytoplasm. 4-(cytidine 5'-diphospho)-2-C-methyl-D-erythritol kinase (EC 2.7.1.148), encoded by G_OFO64971__46__1.
- 2-phospho-4-(cytidine 5'-diphospho)-2-C-methyl-D-erythritol => 2-C-methyl-D-erythritol 2,4-cyclodiphosphate + CMP in the cytoplasm. 2-C-methyl-D-erythritol 2,4-cyclodiphosphate synthase (EC 4.6.1.12), encoded by G_OFO70512__46__1.
- 2 Flavodoxin reduced + H+ + 2-C-methyl-D-erythritol 2,4-cyclodiphosphate => H2O + 2 Flavodoxin semi oxidized + 1-hydroxy-2-methyl-2-(E)-butenyl 4-diphosphate in the cytoplasm. 2C-methyl-D-erythritol 2,4 cyclodiphosphate dehydratase, encoded by G_OFO60941__46__1.
- H+ + 1-hydroxy-2-methyl-2-(E)-butenyl 4-diphosphate + NADH => NAD+ + H2O + Dimethylallyl diphosphate in the cytoplasm. 1-hydroxy-2-methyl-2-(E)-butenyl 4-diphosphate reductase (dmpp) (EC 1.17.1.2), encoded by G_OFO69833__46__1.
- Isopentenyl diphosphate + Dimethylallyl diphosphate => Geranyl diphosphate + Diphosphate in the cytoplasm. Dimethylallyltranstransferase (EC 2.5.1.1), encoded by G_OFO60439__46__1 or G_OFO72190__46__1.
- Geranyl diphosphate + Isopentenyl diphosphate => Diphosphate + Farnesyl diphosphate in the cytoplasm. Geranyltranstransferase (EC 2.5.1.10), encoded by G_OFO60439__46__1.
- Farnesyl diphosphate + 8 Isopentenyl diphosphate => 8 Diphosphate + Undecaprenyl diphosphate in the cytoplasm. Undecaprenyl diphosphate synthase (EC 2.5.1.31), encoded by G_OFO67512__46__1.
- Farnesyl diphosphate + H2O + Protoheme => Diphosphate + Heme O in the cytoplasm. Heme O synthase (EC 2.5.1.-), encoded by G_OFO56890__46__1.
- Farnesyl diphosphate + 5 Isopentenyl diphosphate => All-trans-Octaprenyl diphosphate + 5 Diphosphate in the cytoplasm. Octaprenyl pyrophosphate synthase (EC 2.5.1.90), encoded by G_OFO72190__46__1.
- 4-Hydroxybenzoate + All-trans-Octaprenyl diphosphate => Diphosphate + 3-Octaprenyl-4-hydroxybenzoate in the cytoplasm. Hydroxybenzoate octaprenyltransferase (EC 2.5.1.39), encoded by G_OFO58376__46__1.
- H+ + 3-Octaprenyl-4-hydroxybenzoate => 2-Octaprenylphenol + CO2 in the cytoplasm. Octaprenyl-hydroxybenzoate decarboxylase (EC 4.1.1.98), encoded by G_OFO68459__46__1.
- NAD+ + 2 ATP + 2-Octaprenylphenol + 3 H2O => 3 H+ + 2 ADP + 2 Phosphate + 2-Octaprenyl-6-hydroxyphenol + NADH in the cytoplasm. 2-Octaprenylphenol hydroxylase (anaerobic), no gene assigned.
- S-Adenosyl-L-methionine + 2-Octaprenyl-6-hydroxyphenol => H+ + S-Adenosyl-L-homocysteine + 2-Octaprenyl-6-methoxyphenol in the cytoplasm. 2-octaprenyl-6-hydroxyphenol methylase (EC 2.1.1.222), encoded by G_OFO69759__46__1.
- H+ + O2 + 2-Octaprenyl-6-methoxyphenol + NADPH => NADP+ + H2O + 2-Octaprenyl-6-methoxy-1,4-benzoquinol in the cytoplasm. 2-octaprenyl-6-methoxyphenol hydroxylase (NADPH), encoded by G_OFO63609__46__1.
- S-Adenosyl-L-methionine + 2-Octaprenyl-6-methoxy-1,4-benzoquinol => H+ + S-Adenosyl-L-homocysteine + 2-Octaprenyl-3-methyl-6-methoxy- 1,4-benzoquinol in the cytoplasm. 2-Octaprenyl-6-methoxy-benzoquinol methylase (EC 2.1.1.201), encoded by G_OFO58589__46__1.
- H+ + O2 + NADPH + 2-Octaprenyl-3-methyl-6-methoxy- 1,4-benzoquinol => NADP+ + 2-Octaprenyl-3-methyl-5-hydroxy-6-methoxy-1,4-benzoquinol + H2O in the cytoplasm. 2-Octaprenyl-3-methyl-6-methoxy-1,4-benzoquinol hydroxylase (NADPHl), encoded by G_OFO72725__46__1.
- S-Adenosyl-L-methionine + 2-Octaprenyl-3-methyl-5-hydroxy-6-methoxy-1,4-benzoquinol => H+ + Ubiquinol-8 + S-Adenosyl-L-homocysteine in the cytoplasm. 3-Dimethylubiquinonol 3-methyltransferase (EC 2.1.1.64), encoded by G_OFO69759__46__1.
- H+ + O2 + 2-Octaprenylphenol + NADPH => NADP+ + H2O + 2-Octaprenyl-6-hydroxyphenol in the cytoplasm. 2-Octaprenylphenol hydroxylase (NADPH), encoded by G_OFO72725__46__1.
- H+ + 1-hydroxy-2-methyl-2-(E)-butenyl 4-diphosphate + NADH => NAD+ + H2O + Isopentenyl diphosphate in the cytoplasm. 1-hydroxy-2-methyl-2-(E)-butenyl 4-diphosphate reductase (ipdp) (EC 1.17.1.2), encoded by G_OFO69833__46__1.
- IscS with bound sulfur + H+ + 1-deoxy-D-xylulose 5-phosphate + ATP + Dehydroglycine + NADPH => Diphosphate + NADP+ + 2 H2O + 4-Methyl-5-(2-phosphoethyl)-thiazole + AMP + IscS sulfur acceptor protein + CO2 in the cytoplasm. Thiazole phosphate synthesis, encoded by G_OFO61643__46__1 and G_OFO72179__46__1.
- L-Cysteine + IscS sulfur acceptor protein => IscS with bound sulfur + L-Alanine in the cytoplasm. ISC Cysteine desulfuration, encoded by G_OFO61643__46__1.
- Pyridoxal 5'-phosphate + L-Alanine => Pyridoxamine 5'-phosphate + Pyruvate in the cytoplasm. Alanine transaminase, encoded by G_OFO68865__46__1 or G_OFO70565__46__1 or G_OFO57247__46__1.
- Pyridoxamine 5'-phosphate + H2O => Pyridoxamine + Phosphate in the cytoplasm. Hypothetical enyme (EC 3.1.3.74), encoded by G_OFO72266__46__1.
- Pyridoxamine + ATP => H+ + ADP + Pyridoxamine 5'-phosphate in the cytoplasm. Pyridoxamine kinase (EC 2.7.1.35), encoded by G_OFO62572__46__1.
- O2 + Pyridoxamine 5'-phosphate + H2O => Pyridoxal 5'-phosphate + Ammonium + Hydrogen peroxide in the cytoplasm. Pyridoxamine 5'-phosphate oxidase (EC 1.4.3.5), encoded by G_OFO63421__46__1.
- Pyridoxal 5'-phosphate + D-Alanine => Pyridoxamine 5'-phosphate + Pyruvate in the cytoplasm. D-alanine transaminase, encoded by G_OFO57247__46__1 or G_OFO68865__46__1 or G_OFO70565__46__1.
- Pyridoxal 5'-phosphate + H2O => Phosphate + Pyridoxal in the cytoplasm. Pyridoxal 5-phosphate phosphatase (EC 3.1.3.74), encoded by G_OFO72266__46__1.
- ATP + Pyridoxal => Pyridoxal 5'-phosphate + H+ + ADP in the cytoplasm. Pyridoxal kinase (EC 2.7.1.35), encoded by G_OFO62572__46__1.
- Pimeloyl-[acyl-carrier protein] + L-Alanine => 8-Amino-7-oxononanoate + CO2 + Acyl carrier protein in the cytoplasm. 8-amino-7-oxononanoate synthase (EC 2.3.1.47), encoded by G_OFO71201__46__1.
- S-Adenosyl-L-methionine + 8-Amino-7-oxononanoate <=> 7,8-Diaminononanoate + S-Adenosyl-4-methylthio-2-oxobutanoate in the cytoplasm. Adenosylmethionine-8-amino-7-oxononanoate transaminase (EC 2.6.1.62), encoded by G_OFO71202__46__1.
- ATP + 7,8-Diaminononanoate + CO2 => 3 H+ + ADP + Phosphate + Dethiobiotin in the cytoplasm. Dethiobiotin synthase (EC 6.3.3.3), encoded by G_OFO71198__46__1.
- S-Adenosyl-L-methionine + [2Fe-2S] iron-sulfur cluster + Dethiobiotin => H+ + L-Methionine + 5'-Deoxyadenosine + [2Fe-1S] desulfurated iron-sulfur cluster + Biotin in the cytoplasm. Biotin synthase, encoded by G_OFO68409__46__1.
- SufSE with bound sulfur + ATP + H2O + [2Fe-1S] desulfurated iron-sulfur cluster + SufBCD scaffold complex => 5 H+ + SufBCD with bound [2Fe-2S] cluster + ADP + Phosphate + SufSE sulfur acceptor complex in the cytoplasm. SUF [2Fe-2S] regeneration, encoded by G_OFO66658__46__1.
- 4 H+ + SufBCD with bound [2Fe-2S] cluster => SufBCD scaffold complex + [2Fe-2S] iron-sulfur cluster in the cytoplasm. SUF [2Fe-2S] Transfer, encoded by G_OFO61641__46__1.
- L-Cysteine + SufSE sulfur acceptor complex => SufSE with bound sulfur + L-Alanine in the cytoplasm. SUF Cysteine desulfuration, encoded by G_OFO60424__46__1.
- IscS with bound sulfur + [2Fe-1S] desulfurated iron-sulfur cluster + IscU scaffold protein => IscU with bound [2Fe-2S] cluster + 4 H+ + IscS sulfur acceptor protein in the cytoplasm. ISC [2Fe-2S] regeneration, encoded by G_OFO61643__46__1 and G_OFO61642__46__1.
- IscU with bound [2Fe-2S] cluster + 2 IscS with bound sulfur + FADH2 + 2 Fe2+ => 6 H+ + IscU with two bound [2Fe-2S] clusters + 2 IscS sulfur acceptor protein + FAD in the cytoplasm. ISC [2Fe-2S] Synthesis II, encoded by G_OFO61643__46__1 and G_OFO61642__46__1.
- 2 H+ + FADH2 + IscU with two bound [2Fe-2S] clusters => IscU with bound [4Fe-4S] cluster + FAD in the cytoplasm. ISC [4Fe-4S] Reduction, encoded by G_OFO61642__46__1.
- 4 H+ + IscU with bound [4Fe-4S] cluster => IscU scaffold protein + [4Fe-4S] iron-sulfur cluster in the cytoplasm. ISC [4Fe-4S] Transfer, encoded by G_OFO61641__46__1 and G_OFO61642__46__1.
- Octanoate (protein bound) + H+ + NAD+ + 2 S-Adenosyl-L-methionine + [4Fe-4S] iron-sulfur cluster => 2 L-Methionine + 2 5'-Deoxyadenosine + 2 Fe2+ + Lipoate (protein bound) + [2Fe-2S] iron-sulfur cluster + NADH in the cytoplasm. Lipoate synthase, encoded by G_OFO58321__46__1.
- 5'-Deoxyadenosine + H2O => 5'-deoxyribose + Adenine in the cytoplasm. 5'-deoxyadenosine nuclosidase, no gene assigned.
- Protoporphyrin + Fe2+ => 2 H+ + Protoheme in the cytoplasm. Ferrochelatase (EC 4.99.1.1), encoded by G_OFO64053__46__1.
- Fe2+ + [3Fe-4S] damaged iron-sulfur cluster => [4Fe-4S] iron-sulfur cluster in the cytoplasm. Iron-sulfur cluster repair, no gene assigned.
- 2 H+ + Hydrogen peroxide + 2 [4Fe-4S] iron-sulfur cluster => 2 Iron (Fe3+) + 2 H2O + 2 [3Fe-4S] damaged iron-sulfur cluster in the cytoplasm. Iron-sulfur cluster damage (peroxide, spontaneous), spontaneous (no gene).
- FADH2 + 2 Iron (Fe3+) => 2 H+ + 2 Fe2+ + FAD in the cytoplasm. Fe(III) reduction, encoded by G_OFO61217__46__1.
- 2 IscS with bound sulfur + FADH2 + 2 Fe2+ + IscU scaffold protein => IscU with bound [2Fe-2S] cluster + 6 H+ + 2 IscS sulfur acceptor protein + FAD in the cytoplasm. ISC [2Fe-2S] Synthesis, encoded by G_OFO61643__46__1 and G_OFO61642__46__1.
- IscU with bound [2Fe-2S] cluster + 4 H+ => [2Fe-2S] iron-sulfur cluster + IscU scaffold protein in the cytoplasm. ISC [2Fe-2S] Transfer, encoded by G_OFO61641__46__1 and G_OFO61642__46__1.
- Fe2+ + Sirohydrochlorin => 3 H+ + Siroheme in the cytoplasm. Sirohydrochlorin ferrochelatase (EC 4.99.1.4), encoded by G_OFO68385__46__1.
- 2 H+ + 2 Nitric oxide + 2 [4Fe-4S] iron-sulfur cluster => Nitrous oxide + 2 Iron (Fe3+) + H2O + 2 [3Fe-4S] damaged iron-sulfur cluster in the cytoplasm. Iron-sulfur cluster damage (nitrous oxide, spontaneous), spontaneous (no gene).
- IscS with bound sulfur + MoaD Protein with bound AMP + NADH => NAD+ + MoaD Protein with thiocarboxylate + AMP + IscS sulfur acceptor protein in the cytoplasm. MoaD sulfuration (nadh, assumed), encoded by G_OFO68942__46__1 and G_OFO61643__46__1.
- Cyclic pyranopterin monophosphate + Copper + 2 MoaD Protein with thiocarboxylate => 5 H+ + Molybdopterin + 2 MoaD Protein with carboxylate in the cytoplasm. Molybdopterin synthase, encoded by G_OFO63439__46__1.
- H+ + ATP + MoaD Protein with carboxylate => MoaD Protein with bound AMP + Diphosphate in the cytoplasm. Molybdopterin synthase sulfurylase, encoded by G_OFO72179__46__1.
- H+ + Molybdopterin + ATP => Adenylated molybdopterin + Diphosphate in the cytoplasm. Molybdopterin adenylyltransferase (EC 2.7.7.75), encoded by G_OFO57972__46__1.
- 2 H+ + Adenylated molybdopterin + Molybdate => Copper + H2O + AMP + Molybdenum cofactor in the cytoplasm. Molybdenum cofactor synthase, encoded by G_OFO68995__46__1.
- Adenylated molybdopterin + Molybdenum cofactor => Bis-molybdenum cofactor + Copper + AMP in the cytoplasm. Bis-molybdenum cofactor synthase, encoded by G_OFO68995__46__1.
- H+ + Bis-molybdenum cofactor + GTP => Bis-molybdopterin mono-guanine dinucleotide + Diphosphate in the cytoplasm. Bis-molybdopterin guanine dinucleotide synthase (single GDP), encoded by (G_OFO59659__46__1 and G_OFO68998__46__1) or G_OFO68998__46__1.
- H+ + Bis-molybdopterin mono-guanine dinucleotide + GTP => Bis-molybdopterin guanine dinucleotide + Diphosphate in the cytoplasm. Bis-molybdopterin guanine dinucleotide synthase, encoded by (G_OFO59659__46__1 and G_OFO68998__46__1) or G_OFO68998__46__1.
- H+ + GTP + Molybdenum cofactor => Molybdopterin guanine dinucleotide + Diphosphate in the cytoplasm. Molybdopterin guanine dinucleotide synthase, encoded by (G_OFO59659__46__1 and G_OFO68998__46__1) or G_OFO68998__46__1.
- H+ + CTP + Molybdenum cofactor => Diphosphate + Molybdopterin cytosine dinucleotide in the cytoplasm. Molybdopterin cytidine dinucleotide synthase, no gene assigned.
- 2 H+ + Adenylated molybdopterin + Tungstate => Tungsten binding cofactor + Copper + H2O + AMP in the cytoplasm. Tungsten pterin cofactor synthase, encoded by G_OFO68995__46__1.
- Tungsten binding cofactor + Adenylated molybdopterin => Tungsten bispterin cofactor + Copper + AMP in the cytoplasm. Tungsten bispterin cofactor synthase, encoded by G_OFO68995__46__1.
- H+ + Tungsten bispterin cofactor + GTP => Diphosphate + Tungsten bispterin cofactor mono-guanine dinucleotide in the cytoplasm. Tungsten bispterin guanine dinucleotide synthase (single GDP), encoded by (G_OFO59659__46__1 and G_OFO68998__46__1) or G_OFO68998__46__1.
- H+ + Tungsten bispterin cofactor mono-guanine dinucleotide + GTP => Tungsten bispterin cofactor guanine dinucleotide + Diphosphate in the cytoplasm. Tungsten bispterin guanine dinucleotide synthase, encoded by (G_OFO59659__46__1 and G_OFO68998__46__1) or G_OFO68998__46__1.
- NAD+ + O-Phospho-4-hydroxy-L-threonine + 1-deoxy-D-xylulose 5-phosphate => H+ + Phosphate + Pyridoxine 5'-phosphate + 2 H2O + NADH + CO2 in the cytoplasm. Pyridoxine 5'-phosphate synthase, encoded by G_OFO60446__46__1 and G_OFO71185__46__1.
- Pyridoxine 5'-phosphate + H2O => Pyridoxine + Phosphate in the cytoplasm. Pyridoxine 5-phosphate phosphatase (EC 3.1.3.74), encoded by G_OFO72266__46__1.
- Pyridoxine + ATP => H+ + ADP + Pyridoxine 5'-phosphate in the cytoplasm. Pyridoxine kinase (EC 2.7.1.35), encoded by G_OFO62572__46__1.
- NAD+ + Pyridoxine 5'-phosphate => Pyridoxal 5'-phosphate + H+ + NADH in the cytoplasm. Pyridoxine 5'-phosphate oxidase (anaerboic, no gene assigned.
- O2 + Pyridoxine 5'-phosphate => Pyridoxal 5'-phosphate + Hydrogen peroxide in the cytoplasm. Pyridoxine 5'-phosphate oxidase (EC 1.4.3.5), encoded by G_OFO63421__46__1.
- 3 H2O + GTP => 2 H+ + Diphosphate + Formate + 2,5-Diamino-6-(ribosylamino)-4-(3H)-pyrimidinone 5'-phosphate in the cytoplasm. GTP cyclohydrolase II (25drapp) (EC 3.5.4.25), encoded by G_OFO65204__46__1.
- H+ + H2O + 2,5-Diamino-6-(ribosylamino)-4-(3H)-pyrimidinone 5'-phosphate => 5-Amino-6-(5'-phosphoribosylamino)uracil + Ammonium in the cytoplasm. Diaminohydroxyphosphoribosylaminopryrimidine deaminase (25drapp) (EC 3.5.4.26), encoded by G_OFO57188__46__1.
- H+ + 5-Amino-6-(5'-phosphoribosylamino)uracil + NADPH => NADP+ + 5-Amino-6-(5'-phosphoribitylamino)uracil in the cytoplasm. 5-amino-6-(5-phosphoribosylamino)uracil reductase (EC 1.1.1.193), encoded by G_OFO57188__46__1.
- H2O + 5-Amino-6-(5'-phosphoribitylamino)uracil => Phosphate + 4-(1-D-Ribitylamino)-5-aminouracil in the cytoplasm. Pyrimidine phosphatase (EC 3.1.3.104, 3.1.3.-), no gene assigned.
- Chorismate + L-Glutamine => L-Glutamate + 4-amino-4-deoxychorismate in the cytoplasm. 4-amino-4-deoxychorismate synthase (EC 2.6.1.85), encoded by G_OFO72726__46__1 and (G_OFO63434__46__1 or G_OFO63434__46__1).
- 4-amino-4-deoxychorismate => H+ + Pyruvate + 4-Aminobenzoate in the cytoplasm. 4-aminobenzoate synthase (EC 4.1.3.38), encoded by G_OFO63435__46__1.
- 6-hydroxymethyl-dihydropterin pyrophosphate + 4-Aminobenzoate => Diphosphate + Dihydropteroate in the cytoplasm. Dihydropteroate synthase (EC 2.5.1.15), encoded by G_OFO58033__46__1.
- ATP + L-Glutamate + Dihydropteroate => H+ + ADP + Phosphate + 7,8-Dihydrofolate in the cytoplasm. Dihydrofolate synthase (EC 6.3.2.12, 6.3.2.17), encoded by G_OFO67524__46__1.
- H+ + NADPH + 7,8-Dihydrofolate <=> 5,6,7,8-Tetrahydrofolate + NADP+ in the cytoplasm. Dihydrofolate reductase (EC 1.5.1.3), encoded by G_OFO64848__46__1.
- H2O + 4-aminobenzoyl-glutamate <=> L-Glutamate + 4-Aminobenzoate in the cytoplasm. P-aminobenzoyl-glutamate hydrolase, encoded by G_OFO69872__46__1.
- ATP + L-Glutamate + TRNA (Glu) => L-Glutamyl-tRNA(Glu) + Diphosphate + AMP in the cytoplasm. Glutamyl-tRNA synthetase (EC 6.1.1.17, 6.1.1.24), encoded by G_OFO57223__46__1.
- H+ + L-Glutamyl-tRNA(Glu) + NADPH => L-Glutamate 1-semialdehyde + NADP+ + TRNA (Glu) in the cytoplasm. Glutamyl-tRNA reductase (EC 1.2.1.70), encoded by G_OFO72218__46__1.
- L-Glutamate 1-semialdehyde <=> 5-Amino-4-oxopentanoate in the cytoplasm. Glutamate-1-semialdehyde aminotransferase (EC 5.4.3.8), encoded by G_OFO71180__46__1.
- 2 5-Amino-4-oxopentanoate => H+ + 2 H2O + Porphobilinogen in the cytoplasm. Porphobilinogen synthase (EC 4.2.1.24), encoded by G_OFO73043__46__1.
- H2O + 4 Porphobilinogen => 4 Ammonium + Hydroxymethylbilane in the cytoplasm. Hydroxymethylbilane synthase (EC 2.5.1.61, 4.3.1.8), encoded by G_OFO70035__46__1.
- Hydroxymethylbilane => Uroporphyrinogen III + H2O in the cytoplasm. Uroporphyrinogen-III synthase (EC 4.2.1.75), encoded by G_OFO70034__46__1.
- 4 H+ + Uroporphyrinogen III => Coproporphyrinogen III + 4 CO2 in the cytoplasm. Uroporphyrinogen decarboxylase (uroporphyrinogen III) (EC 4.1.1.37), encoded by G_OFO72780__46__1.
- 2 S-Adenosyl-L-methionine + Coproporphyrinogen III => 2 L-Methionine + 2 5'-Deoxyadenosine + Protoporphyrinogen IX + 2 CO2 in the cytoplasm. Oxygen Independent coproporphyrinogen-III oxidase (EC 1.3.98.3, 1.3.99.22), encoded by G_OFO57656__46__1.
- 1.5 O2 + Protoporphyrinogen IX => Protoporphyrin + 3 H2O in the cytoplasm. Protoporphyrinogen oxidase (aerobic) (EC 1.3.3.4), encoded by G_OFO63126__46__1.
- 3 Fumarate + Protoporphyrinogen IX => Protoporphyrin + 3 Succinate in the cytoplasm. Protoporphyrinogen oxidase (anaerobic) (EC 1.3.3.4), no gene assigned.
- 2 H+ + O2 + Coproporphyrinogen III => 2 H2O + Protoporphyrinogen IX + 2 CO2 in the cytoplasm. Coproporphyrinogen oxidase (O2 required) (EC 1.3.3.3), encoded by G_OFO61178__46__1.
- 2 S-Adenosyl-L-methionine + Uroporphyrinogen III => H+ + Dihydrosirohydrochlorin + 2 S-Adenosyl-L-homocysteine in the cytoplasm. Uroporphyrinogen methyltransferase (EC 2.1.1.107), encoded by G_OFO68385__46__1 or G_OFO70033__46__1.
- NAD+ + Dihydrosirohydrochlorin => H+ + Sirohydrochlorin + NADH in the cytoplasm. Sirohydrochlorin dehydrogenase (NAD) (EC 1.3.1.76), encoded by G_OFO68385__46__1.
- 2-Oxo-3-hydroxy-4-phosphobutanoate + L-Glutamate <=> 2-Oxoglutarate + O-Phospho-4-hydroxy-L-threonine in the cytoplasm. O-Phospho-4-hydroxy-L-threonine:2-oxoglutarate aminotransferase (EC 2.6.1.52), encoded by G_OFO69756__46__1.
- L-Cysteine + ATP + L-Glutamate => H+ + ADP + Phosphate + Gamma-L-Glutamyl-L-cysteine in the cytoplasm. Gamma-glutamylcysteine synthetase (EC 6.3.2.2), encoded by G_OFO58619__46__1.
- ATP + Glycine + Gamma-L-Glutamyl-L-cysteine => H+ + Reduced glutathione + ADP + Phosphate in the cytoplasm. Glutathione synthetase (EC 6.3.2.3), encoded by G_OFO57651__46__1.
- H+ + NADH + FAD => FADH2 + NAD+ in the cytoplasm. FAD reductase (EC 1.5.1.37, 1.5.1.36, 1.5.1.45), encoded by G_OFO61217__46__1.
- ATP + GTP => H+ + Guanosine 3'-diphosphate 5'-triphosphate + AMP in the cytoplasm. GTP diphosphokinase (EC 2.7.6.5), encoded by G_OFO70617__46__1.
- Guanosine 3'-diphosphate 5'-triphosphate + H2O => H+ + Phosphate + Guanosine 3',5'-bis(diphosphate) in the cytoplasm. Guanosine-5'-triphosphate,3'-diphosphate diphosphatase (EC 3.6.1.40, 3.6.1.11), encoded by G_OFO58030__46__1 or G_OFO58030__46__1.
- H2O + Guanosine 3',5'-bis(diphosphate) => GDP + Diphosphate in the cytoplasm. Guanosine-3',5'-bis(diphosphate) 3'-diphosphatase (EC 3.1.7.2), encoded by G_OFO67917__46__1.
- Guanosine 3'-diphosphate 5'-triphosphate + H2O => Diphosphate + GTP in the cytoplasm. Guanosine 3'-diphosphate 5'-triphosphate 3'-diphosphatase (EC 3.1.7.2), encoded by G_OFO67917__46__1.
- Apoprotein + CoA => H+ + Adenosine 3',5'-bisphosphate + Acyl carrier protein in the cytoplasm. Acyl-carrier protein synthase (EC 2.7.8.7), encoded by G_OFO71186__46__1.
- H+ + L-Aspartate => Beta-Alanine + CO2 in the cytoplasm. Aspartate 1-decarboxylase (EC 4.1.1.15, 4.1.1.11), encoded by G_OFO61216__46__1.
- Beta-Alanine + ATP + (R)-Pantoate => H+ + (R)-Pantothenate + Diphosphate + AMP in the cytoplasm. Pantothenate synthase (EC 6.3.2.1), encoded by G_OFO57422__46__1.
- (R)-Pantothenate + ATP => H+ + ADP + D-4'-Phosphopantothenate in the cytoplasm. Pantothenate kinase (EC 2.7.1.33), encoded by G_OFO58334__46__1.
- CTP + L-Cysteine + D-4'-Phosphopantothenate => H+ + Diphosphate + CMP + N-((R)-4-Phosphopantothenoyl)-L-cysteine in the cytoplasm. Phosphopantothenate-cysteine ligase (EC 6.3.2.5), encoded by G_OFO63225__46__1.
- H+ + N-((R)-4-Phosphopantothenoyl)-L-cysteine => Pantetheine 4'-phosphate + CO2 in the cytoplasm. Phosphopantothenoylcysteine decarboxylase (EC 4.1.1.36), encoded by G_OFO63225__46__1.
- H+ + Pantetheine 4'-phosphate + ATP => Diphosphate + Dephospho-CoA in the cytoplasm. Pantetheine-phosphate adenylyltransferase (EC 2.7.7.3), encoded by G_OFO64955__46__1.
- ATP + Dephospho-CoA => H+ + ADP + CoA in the cytoplasm. Dephospho-CoA kinase (EC 2.7.1.24), encoded by G_OFO57418__46__1.
- Ammonium + ATP + Deamino-NAD+ => H+ + NAD+ + Diphosphate + AMP in the cytoplasm. NAD synthase (nh3) (EC 6.3.5.1, 6.3.1.5), encoded by G_OFO68716__46__1.
- 1-deoxy-D-xylulose + ATP => H+ + ADP + 1-deoxy-D-xylulose 5-phosphate in the cytoplasm. 1-Deoxy-D-xylulose kinase (EC 2.7.1), encoded by G_OFO57426__46__1.
- ATP + Thiamin => H+ + ADP + Thiamin monophosphate in the cytoplasm. Thiamine kinase (EC 2.7.1.89), encoded by G_OFO58422__46__1.
- H2O + GTP => H+ + 2-Amino-4-hydroxy-6-(erythro-1,2,3-trihydroxypropyl)dihydropteridine triphosphate + Formate in the cytoplasm. GTP cyclohydrolase I (EC 3.5.4.16), encoded by G_OFO60437__46__1 or G_OFO60437__46__1 or G_OFO59395__46__1.
- H2O + 2-Amino-4-hydroxy-6-(erythro-1,2,3-trihydroxypropyl)dihydropteridine triphosphate => H+ + Dihydroneopterin monophosphate + Diphosphate in the cytoplasm. Dihydroneopterin triphosphate pyrophosphatase (EC 3.6.1.67), encoded by G_OFO57491__46__1.
- Dihydroneopterin monophosphate + H2O => Phosphate + Dihydroneopterin in the cytoplasm. Dihydroneopterin monophosphate dephosphorylase (EC 3.6.1.-), no gene assigned.
- Dihydroneopterin <=> Dihydromonapterin in the cytoplasm. Dihydroneopterin epimerase, encoded by G_OFO72724__46__1.
- Dihydroneopterin <=> 6-hydroxymethyl dihydropterin + Glycolaldehyde in the cytoplasm. Dihydroneopterin aldolase reversible (EC 4.1.2.25), encoded by G_OFO72724__46__1.
- ATP + 6-hydroxymethyl dihydropterin => H+ + 6-hydroxymethyl-dihydropterin pyrophosphate + AMP in the cytoplasm. 6-hydroxymethyl-dihydropterin pyrophosphokinase (EC 2.7.6.3), encoded by G_OFO63933__46__1.
- H2O + 2-Amino-4-hydroxy-6-(erythro-1,2,3-trihydroxypropyl)dihydropteridine triphosphate => H+ + Inorganic triphosphate + 6-carboxy-5,6,7,8-tetrahydropterin + Acetaldehyde in the cytoplasm. 6-carboxy-5,6,7,8-tetrahydropterin synthase (EC 4.1.2.50), encoded by G_OFO59419__46__1.
- H+ + ATP + Cobinamide <=> Inorganic triphosphate + Adenosyl cobinamide in the cytoplasm. Cobinamide adenyltransferase (EC 2.5.1.17), encoded by G_OFO58320__46__1.
- ATP + Adenosyl cobinamide => H+ + ADP + Adenosyl cobinamide phosphate in the cytoplasm. Adenosyl cobinamide kinase (EC 2.7.1.156), encoded by G_OFO67353__46__1.
- H+ + Cob(I)alamin + ATP <=> Adenosylcobalamin + Inorganic triphosphate in the cytoplasm. Cob(I)alamin adenosyltransferase (EC 2.5.1.17), encoded by G_OFO58320__46__1.
- ATP + GDP => H+ + Guanosine 3',5'-bis(diphosphate) + AMP in the cytoplasm. GDP diphosphokinase (EC 2.7.6.5), encoded by G_OFO70617__46__1.
- NAD+ + D-Erythrose 4-phosphate + H2O <=> 2 H+ + NADH + 4-Phospho-D-erythronate in the cytoplasm. Erythrose 4-phosphate dehydrogenase (EC 1.2.1.72), encoded by G_OFO57966__46__1.
- NAD+ + 4-Phospho-D-erythronate <=> H+ + 2-Oxo-3-hydroxy-4-phosphobutanoate + NADH in the cytoplasm. Erythronate 4-phosphate (4per) dehydrogenase (EC 1.1.1.290), encoded by G_OFO72814__46__1 or G_OFO72713__46__1 or G_OFO58612__46__1 or G_OFO58597__46__1 or G_OFO57026__46__1 or G_OFO68569__46__1 or G_OFO59985__46__1 or G_OFO63342__46__1 or G_OFO63110__46__1 or G_OFO63008__46__1.
- H+ + NADPH + FAD => FADH2 + NADP+ in the cytoplasm. FAD reductase (EC 1.5.1.45, 1.5.1.30), encoded by G_OFO57899__46__1.
- S-Adenosyl-L-methionine + 2-Demethylmenaquinol 8 => H+ + S-Adenosyl-L-homocysteine + Menaquinol 8 in the cytoplasm. S-adenosylmethione:2-demthylmenaquinole methyltransferase (menaquinone 8) (EC 2.1.1.163), encoded by G_OFO58589__46__1.
- Ammonium + ATP + 7-deaza-7-carboxyguanine => 7-cyano-7-carbaguanine + H+ + ADP + Phosphate + H2O in the cytoplasm. 7-cyano-7-carbaguanine synthase (EC 6.3.4.20), encoded by G_OFO69062__46__1.
- 7-cyano-7-carbaguanine + 3 H+ + 2 NADPH => 7-aminomethyl-7-deazaguanine + 2 NADP+ in the cytoplasm. 7-cyano-7-deazaguanine reductase (EC 1.7.1.13), encoded by G_OFO71194__46__1.
- 4 H+ + SufBCD with bound [4Fe-4S] cluster => SufBCD scaffold complex + [4Fe-4S] iron-sulfur cluster in the cytoplasm. SUF [4Fe-4S] Transfer, encoded by G_OFO61641__46__1.
- H+ + Octanoyl-ACP (n-C8:0ACP) => Octanoate (protein bound) + Acyl carrier protein in the cytoplasm. Lipoyl(octanoyl) transferase, encoded by G_OFO58324__46__1.
- ATP + Lipoate => Diphosphate + Lipoyl-AMP in the cytoplasm. Lipoate-ATP adenylate transferase (EC 6.3.1.20, 2.7.7.63), encoded by G_OFO67470__46__1.
- L-Tyrosine + S-Adenosyl-L-methionine + NADPH => H+ + P-Cresol + L-Methionine + 5'-Deoxyadenosine + NADP+ + Dehydroglycine in the cytoplasm. Tyrosine lyase (EC 4.1.99.19), encoded by G_OFO58580__46__1.
- ATP + 4-Hydroxy-L-threonine => H+ + ADP + O-Phospho-4-hydroxy-L-threonine in the cytoplasm. 4-Hydroxy-L-threonine kinase (EC 2.7.1), no gene assigned.
- NAD+ + 5-amino-1-(5-phospho-D-ribosyl)imidazole + H2O => 3 H+ + 4-Amino-2-methyl-5-phosphomethylpyrimidine + NADH + 2 Formate in the cytoplasm. 4-amino-2-methyl-5-phosphomethylpyrimidine synthetase, encoded by G_OFO72183__46__1.
- Chorismate => 4-Hydroxybenzoate + Pyruvate in the cytoplasm. Chorismate pyruvate lyase (EC 4.1.3.40), encoded by G_OFO68804__46__1.
- H2O + GTP => Cyclic pyranopterin monophosphate + Diphosphate in the cytoplasm. Cyclic pyranopterin monophosphate synthase (EC 4.1.99.18), encoded by G_OFO59675__46__1 and G_OFO68943__46__1.
- NADP+ + H2O => NAD+ + Phosphate in the cytoplasm. NADP phosphatase (EC 3.1.3.2, 3.1.3.-, 3.1.3.1), encoded by G_OFO72807__46__1.
- H+ + O-Succinylbenzoyl-CoA => H2O + 1,4-dihydroxy-2-napthoyl-CoA in the cytoplasm. 1,4-dihydroxy-2-napthoyl-CoA synthase, encoded by G_OFO68567__46__1.
- H2O + 1,4-dihydroxy-2-napthoyl-CoA => H+ + 1,4-Dihydroxy-2-naphthoate + CoA in the cytoplasm. 1,4-dihydroxy-2-napthoyl-CoA thioesterase, encoded by G_OFO57084__46__1.
- 3-Methyl-2-oxobutanoate + 5,10-Methylenetetrahydrofolate + H2O => 5,6,7,8-Tetrahydrofolate + 2-Dehydropantoate in the cytoplasm. 3-methyl-2-oxobutanoate hydroxymethyltransferase (EC 2.1.2.11), encoded by G_OFO56799__46__1.
- H+ + 2-Dehydropantoate + NADPH => NADP+ + (R)-Pantoate in the cytoplasm. 2-dehydropantoate 2-reductase (EC 1.1.1.169), encoded by G_OFO72942__46__1.
- H+ + NADPH + D-biotin d-sulfoxide => NADP+ + H2O + Biotin in the cytoplasm. Biotin sulfoxide reductase (EC 1.-.-.-), encoded by G_OFO65611__46__1.
- 2-succinyl-5-enolpyruvyl-6-hydroxy-3-cyclohexene-1-carboxylate => 2-Succinyl-6-hydroxy-2,4-cyclohexadiene-1-carboxylate + Pyruvate in the cytoplasm. 2-succinyl-6-hydroxy-2,4-cyclohexadiene 1-carboxylate synthase (EC 4.2.99.20), encoded by G_OFO70297__46__1.
- 2-Succinyl-6-hydroxy-2,4-cyclohexadiene-1-carboxylate => O-Succinylbenzoate + H2O in the cytoplasm. O-succinylbenzoate-CoA synthase (EC 4.2.1.113), encoded by G_OFO59635__46__1.
- NAD+ + H2O => H+ + ADPribose + Nicotinamide in the cytoplasm. NAD nucleosidase (EC 3.5.1.-, 3.2.2.5, 3.2.2.6), encoded by G_OFO58643__46__1.
- Nicotinamide + H2O => Ammonium + Nicotinate in the cytoplasm. Nicotinamidase (EC 3.5.1.19), encoded by G_OFO58383__46__1.
- ATP + H2O + 5-Phospho-alpha-D-ribose 1-diphosphate + Nicotinate => ADP + Phosphate + Diphosphate + Nicotinate D-ribonucleotide in the cytoplasm. Nicotinic acid mononucleotide pyrophosphorylase (EC 6.3.4.21), encoded by G_OFO70621__46__1.
- ATP + 4-Methyl-5-(2-hydroxyethyl)-thiazole => H+ + ADP + 4-Methyl-5-(2-phosphoethyl)-thiazole in the cytoplasm. Hydroxyethylthiazole kinase (EC 2.7.1.50), encoded by G_OFO61770__46__1.
- S-Adenosyl-L-methionine + Malonyl CoA => Malonyl-CoA methyl ester + S-Adenosyl-L-homocysteine in the cytoplasm. Malonyl-CoA methyltransferase, encoded by G_OFO71199__46__1.
- H+ + Malonyl-CoA methyl ester + Malonyl-[acyl-carrier protein] => 3-Oxo-glutaryl-[acyl-carrier protein] methyl ester + CoA + CO2 in the cytoplasm. 3-Oxo-glutaryl-[ACP] methyl ester synthase, encoded by G_OFO70600__46__1.
- H+ + 3-Oxo-glutaryl-[acyl-carrier protein] methyl ester + NADPH => 3-Hydroxyglutaryl-[acyl-carrier protein] methyl ester + NADP+ in the cytoplasm. 3-Oxo-glutaryl-[ACP] methyl ester reductase, encoded by G_OFO70598__46__1.
- 3-Hydroxyglutaryl-[acyl-carrier protein] methyl ester => Enoylglutaryl-[acyl-carrier protein] methyl ester + H2O in the cytoplasm. 3-Oxo-glutaryl-[ACP] methyl ester dehydratase (EC 4.2.1.59), encoded by G_OFO64384__46__1 or G_OFO67505__46__1.
- H+ + Enoylglutaryl-[acyl-carrier protein] methyl ester + NADPH => Glutaryl-[acyl-carrier protein] methyl ester + NADP+ in the cytoplasm. Enoylglutaryl-[ACP] methyl ester reductase (EC 1.3.1.10), encoded by G_OFO57962__46__1.
- H+ + Glutaryl-[acyl-carrier protein] methyl ester + Malonyl-[acyl-carrier protein] => 3-Oxo-pimeloyl-[acyl-carrier protein] methyl ester + CO2 + Acyl carrier protein in the cytoplasm. 3-Oxo-pimeloyl-[ACP] methyl ester synthase, encoded by G_OFO70596__46__1.
- H+ + 3-Oxo-pimeloyl-[acyl-carrier protein] methyl ester + NADPH => 3-Hydroxypimeloyl-[acyl-carrier protein] methyl ester + NADP+ in the cytoplasm. 3-Oxo-pimeloyl-[ACP] methyl ester reductase, encoded by G_OFO70598__46__1.
- 3-Hydroxypimeloyl-[acyl-carrier protein] methyl ester => Enoylpimeloyl-[acyl-carrier protein] methyl ester + H2O in the cytoplasm. 3-Oxo-pimeloyl-[ACP] methyl ester dehydratase (EC 4.2.1.59), encoded by G_OFO64384__46__1 or G_OFO67505__46__1.
- H+ + Enoylpimeloyl-[acyl-carrier protein] methyl ester + NADPH => Pimeloyl-[acyl-carrier protein] methyl ester + NADP+ in the cytoplasm. Enoylpimeloyl-[ACP] methyl ester reductase (EC 1.3.1.10), encoded by G_OFO57962__46__1.
- Pimeloyl-[acyl-carrier protein] methyl ester + H2O => Pimeloyl-[acyl-carrier protein] + Methanol in the cytoplasm. Pimeloyl-[ACP] methyl ester esterase (EC 3.1.1.85), encoded by G_OFO71200__46__1.
- L-Aspartate + O2 => H+ + Hydrogen peroxide + Iminoaspartate in the cytoplasm. L-aspartate oxidase (EC 1.4.3.16), encoded by G_OFO56806__46__1.
- Dihydroxyacetone phosphate + Iminoaspartate => Quinolinate + Phosphate + 2 H2O in the cytoplasm. Quinolinate synthase (EC 2.5.1.72), encoded by G_OFO56805__46__1.
- 2 H+ + Quinolinate + 5-Phospho-alpha-D-ribose 1-diphosphate => Diphosphate + Nicotinate D-ribonucleotide + CO2 in the cytoplasm. Nicotinate-nucleotide diphosphorylase (carboxylating) (EC 2.4.2.19), encoded by G_OFO57165__46__1.
- L-Aspartate + Fumarate => H+ + Iminoaspartate + Succinate in the cytoplasm. L-aspartate oxidase (EC 1.5.99), encoded by G_OFO56806__46__1.
- L-Aspartate + Ubiquinone-8 => H+ + Ubiquinol-8 + Iminoaspartate in the cytoplasm. L-aspartate oxidase, encoded by G_OFO56806__46__1.
- H+ + L-Serine + ATP <=> Diphosphate + L-seryl-AMP in the cytoplasm. (L-seryl)adenylate synthase, encoded by G_OFO62613__46__1.
- H2O + Reduced glutathione => Cys Gly + L-Glutamate in the periplasm. Glutathione hydralase (periplasmic) (EC 3.4.19.13), encoded by G_OFO63381__46__1.